One subsystem of ecModel_batch (SysBioChalmers/EnzymeConstrained_humanModels), a genome-scale metabolic model of Homo sapiens: 358 reactions and 31 genes (part 2 of 3).

reaction | equation | compartment | EC | gene rule | PMID
(No9) | 4.6296e-05 prot_Q6PCB7 [extracellular] + pmet_HMR_6473 [mitochondria] → 5-carboxy-gamma-chromanol [mitochondria] + acetyl-CoA [mitochondria] + AMP [mitochondria] + 2 H+ [mitochondria] + H2O2 [mitochondria] + NADH [mitochondria] + PPi [mitochondria] | several | - | SLC27A1 | -
(No10) | 1.4172e-06 prot_P51659 [extracellular] + pmet_HMR_6473 [mitochondria] → 5-carboxy-gamma-chromanol [mitochondria] + acetyl-CoA [mitochondria] + AMP [mitochondria] + 2 H+ [mitochondria] + H2O2 [mitochondria] + NADH [mitochondria] + PPi [mitochondria] | several | - | HSD17B4 | -
(No11) | 1.8769e-05 prot_P55084 [extracellular] + pmet_HMR_6473 [mitochondria] → 5-carboxy-gamma-chromanol [mitochondria] + acetyl-CoA [mitochondria] + AMP [mitochondria] + 2 H+ [mitochondria] + H2O2 [mitochondria] + NADH [mitochondria] + PPi [mitochondria] | several | - | HADHB | -
(No12) | 1.5288e-07 prot_Q16836 [extracellular] + pmet_HMR_6473 [mitochondria] → 5-carboxy-gamma-chromanol [mitochondria] + acetyl-CoA [mitochondria] + AMP [mitochondria] + 2 H+ [mitochondria] + H2O2 [mitochondria] + NADH [mitochondria] + PPi [mitochondria] | several | - | HADH | -
(No13) | 0.0095785 prot_O14975 [extracellular] + pmet_HMR_6473 [mitochondria] → 5-carboxy-gamma-chromanol [mitochondria] + acetyl-CoA [mitochondria] + AMP [mitochondria] + 2 H+ [mitochondria] + H2O2 [mitochondria] + NADH [mitochondria] + PPi [mitochondria] | several | - | SLC27A2 | -
(No14) | 4.6296e-05 prot_Q5K4L6 [extracellular] + pmet_HMR_6473 [mitochondria] → 5-carboxy-gamma-chromanol [mitochondria] + acetyl-CoA [mitochondria] + AMP [mitochondria] + 2 H+ [mitochondria] + H2O2 [mitochondria] + NADH [mitochondria] + PPi [mitochondria] | several | - | SLC27A3 | -
(No15) | 4.6296e-05 prot_Q4L235 [extracellular] + pmet_HMR_6473 [mitochondria] → 5-carboxy-gamma-chromanol [mitochondria] + acetyl-CoA [mitochondria] + AMP [mitochondria] + 2 H+ [mitochondria] + H2O2 [mitochondria] + NADH [mitochondria] + PPi [mitochondria] | several | - | AASDH | -
(No16) | 12.8601 prot_Q15067 [extracellular] + pmet_HMR_6473 [mitochondria] → 5-carboxy-gamma-chromanol [mitochondria] + acetyl-CoA [mitochondria] + AMP [mitochondria] + 2 H+ [mitochondria] + H2O2 [mitochondria] + NADH [mitochondria] + PPi [mitochondria] | several | - | ACOX1 | -
(No17) | 4.6296e-05 prot_Q96CM8 [extracellular] + pmet_HMR_6473 [mitochondria] → 5-carboxy-gamma-chromanol [mitochondria] + acetyl-CoA [mitochondria] + AMP [mitochondria] + 2 H+ [mitochondria] + H2O2 [mitochondria] + NADH [mitochondria] + PPi [mitochondria] | several | - | ACSF2 | -
(No18) | 4.6296e-05 prot_Q6P1M0 [extracellular] + pmet_HMR_6473 [mitochondria] → 5-carboxy-gamma-chromanol [mitochondria] + acetyl-CoA [mitochondria] + AMP [mitochondria] + 2 H+ [mitochondria] + H2O2 [mitochondria] + NADH [mitochondria] + PPi [mitochondria] | several | - | SLC27A4 | -
(No19) | 1.8769e-05 prot_P42765 [extracellular] + pmet_HMR_6473 [mitochondria] → 5-carboxy-gamma-chromanol [mitochondria] + acetyl-CoA [mitochondria] + AMP [mitochondria] + 2 H+ [mitochondria] + H2O2 [mitochondria] + NADH [mitochondria] + PPi [mitochondria] | several | - | ACAA2 | -
(No20) | 4.6296e-05 prot_Q4G176 [extracellular] + pmet_HMR_6473 [mitochondria] → 5-carboxy-gamma-chromanol [mitochondria] + acetyl-CoA [mitochondria] + AMP [mitochondria] + 2 H+ [mitochondria] + H2O2 [mitochondria] + NADH [mitochondria] + PPi [mitochondria] | several | - | ACSF3 | -
(No21) | 8.4175e-07 prot_Q8N9L9 [extracellular] + pmet_HMR_6473 [mitochondria] → 5-carboxy-gamma-chromanol [mitochondria] + acetyl-CoA [mitochondria] + AMP [mitochondria] + 2 H+ [mitochondria] + H2O2 [mitochondria] + NADH [mitochondria] + PPi [mitochondria] | several | - | ACOT4 | -
(No22) | 8.4175e-07 prot_Q86TX2 [extracellular] + pmet_HMR_6473 [mitochondria] → 5-carboxy-gamma-chromanol [mitochondria] + acetyl-CoA [mitochondria] + AMP [mitochondria] + 2 H+ [mitochondria] + H2O2 [mitochondria] + NADH [mitochondria] + PPi [mitochondria] | several | - | ACOT1 | -
(No23) | 4.5612e-06 prot_Q9UHK6 [extracellular] + pmet_HMR_6473 [mitochondria] → 5-carboxy-gamma-chromanol [mitochondria] + acetyl-CoA [mitochondria] + AMP [mitochondria] + 2 H+ [mitochondria] + H2O2 [mitochondria] + NADH [mitochondria] + PPi [mitochondria] | several | - | AMACR | -
(No2) | 1.5288e-07 prot_Q99714 [extracellular] + pmet_HMR_6472 [mitochondria] → 7-carboxy-gamma-chromanol [mitochondria] + AMP [mitochondria] + 2 H+ [mitochondria] + H2O2 [mitochondria] + NADH [mitochondria] + PPi [mitochondria] + propanoyl-CoA [mitochondria] | several | - | HSD17B10 | -
(No3) | 2.3837e-06 prot_P40939 [extracellular] + pmet_HMR_6472 [mitochondria] → 7-carboxy-gamma-chromanol [mitochondria] + AMP [mitochondria] + 2 H+ [mitochondria] + H2O2 [mitochondria] + NADH [mitochondria] + PPi [mitochondria] + propanoyl-CoA [mitochondria] | several | - | HADHA | -
(No4) | 12.8601 prot_O15254 [extracellular] + pmet_HMR_6472 [mitochondria] → 7-carboxy-gamma-chromanol [mitochondria] + AMP [mitochondria] + 2 H+ [mitochondria] + H2O2 [mitochondria] + NADH [mitochondria] + PPi [mitochondria] + propanoyl-CoA [mitochondria] | several | - | ACOX3 | -
(No5) | 8.4175e-07 prot_O00154 [extracellular] + pmet_HMR_6472 [mitochondria] → 7-carboxy-gamma-chromanol [mitochondria] + AMP [mitochondria] + 2 H+ [mitochondria] + H2O2 [mitochondria] + NADH [mitochondria] + PPi [mitochondria] + propanoyl-CoA [mitochondria] | several | - | ACOT7 | -
(No6) | 1.5964e-07 prot_O14734 [extracellular] + pmet_HMR_6472 [mitochondria] → 7-carboxy-gamma-chromanol [mitochondria] + AMP [mitochondria] + 2 H+ [mitochondria] + H2O2 [mitochondria] + NADH [mitochondria] + PPi [mitochondria] + propanoyl-CoA [mitochondria] | several | - | ACOT8 | -
(No7) | 8.4175e-07 prot_P49753 [extracellular] + pmet_HMR_6472 [mitochondria] → 7-carboxy-gamma-chromanol [mitochondria] + AMP [mitochondria] + 2 H+ [mitochondria] + H2O2 [mitochondria] + NADH [mitochondria] + PPi [mitochondria] + propanoyl-CoA [mitochondria] | several | - | ACOT2 | -
(No8) | 4.9017e-08 prot_P30084 [extracellular] + pmet_HMR_6472 [mitochondria] → 7-carboxy-gamma-chromanol [mitochondria] + AMP [mitochondria] + 2 H+ [mitochondria] + H2O2 [mitochondria] + NADH [mitochondria] + PPi [mitochondria] + propanoyl-CoA [mitochondria] | several | - | ECHS1 | -
(No9) | 4.6296e-05 prot_Q6PCB7 [extracellular] + pmet_HMR_6472 [mitochondria] → 7-carboxy-gamma-chromanol [mitochondria] + AMP [mitochondria] + 2 H+ [mitochondria] + H2O2 [mitochondria] + NADH [mitochondria] + PPi [mitochondria] + propanoyl-CoA [mitochondria] | several | - | SLC27A1 | -
(No10) | 1.4172e-06 prot_P51659 [extracellular] + pmet_HMR_6472 [mitochondria] → 7-carboxy-gamma-chromanol [mitochondria] + AMP [mitochondria] + 2 H+ [mitochondria] + H2O2 [mitochondria] + NADH [mitochondria] + PPi [mitochondria] + propanoyl-CoA [mitochondria] | several | - | HSD17B4 | -
(No11) | 1.8769e-05 prot_P55084 [extracellular] + pmet_HMR_6472 [mitochondria] → 7-carboxy-gamma-chromanol [mitochondria] + AMP [mitochondria] + 2 H+ [mitochondria] + H2O2 [mitochondria] + NADH [mitochondria] + PPi [mitochondria] + propanoyl-CoA [mitochondria] | several | - | HADHB | -
(No12) | 1.5288e-07 prot_Q16836 [extracellular] + pmet_HMR_6472 [mitochondria] → 7-carboxy-gamma-chromanol [mitochondria] + AMP [mitochondria] + 2 H+ [mitochondria] + H2O2 [mitochondria] + NADH [mitochondria] + PPi [mitochondria] + propanoyl-CoA [mitochondria] | several | - | HADH | -
(No13) | 0.0095785 prot_O14975 [extracellular] + pmet_HMR_6472 [mitochondria] → 7-carboxy-gamma-chromanol [mitochondria] + AMP [mitochondria] + 2 H+ [mitochondria] + H2O2 [mitochondria] + NADH [mitochondria] + PPi [mitochondria] + propanoyl-CoA [mitochondria] | several | - | SLC27A2 | -
(No14) | 4.6296e-05 prot_Q5K4L6 [extracellular] + pmet_HMR_6472 [mitochondria] → 7-carboxy-gamma-chromanol [mitochondria] + AMP [mitochondria] + 2 H+ [mitochondria] + H2O2 [mitochondria] + NADH [mitochondria] + PPi [mitochondria] + propanoyl-CoA [mitochondria] | several | - | SLC27A3 | -
(No15) | 4.6296e-05 prot_Q4L235 [extracellular] + pmet_HMR_6472 [mitochondria] → 7-carboxy-gamma-chromanol [mitochondria] + AMP [mitochondria] + 2 H+ [mitochondria] + H2O2 [mitochondria] + NADH [mitochondria] + PPi [mitochondria] + propanoyl-CoA [mitochondria] | several | - | AASDH | -
(No16) | 12.8601 prot_Q15067 [extracellular] + pmet_HMR_6472 [mitochondria] → 7-carboxy-gamma-chromanol [mitochondria] + AMP [mitochondria] + 2 H+ [mitochondria] + H2O2 [mitochondria] + NADH [mitochondria] + PPi [mitochondria] + propanoyl-CoA [mitochondria] | several | - | ACOX1 | -
(No17) | 4.6296e-05 prot_Q96CM8 [extracellular] + pmet_HMR_6472 [mitochondria] → 7-carboxy-gamma-chromanol [mitochondria] + AMP [mitochondria] + 2 H+ [mitochondria] + H2O2 [mitochondria] + NADH [mitochondria] + PPi [mitochondria] + propanoyl-CoA [mitochondria] | several | - | ACSF2 | -
(No18) | 4.6296e-05 prot_Q6P1M0 [extracellular] + pmet_HMR_6472 [mitochondria] → 7-carboxy-gamma-chromanol [mitochondria] + AMP [mitochondria] + 2 H+ [mitochondria] + H2O2 [mitochondria] + NADH [mitochondria] + PPi [mitochondria] + propanoyl-CoA [mitochondria] | several | - | SLC27A4 | -
(No19) | 1.8769e-05 prot_P42765 [extracellular] + pmet_HMR_6472 [mitochondria] → 7-carboxy-gamma-chromanol [mitochondria] + AMP [mitochondria] + 2 H+ [mitochondria] + H2O2 [mitochondria] + NADH [mitochondria] + PPi [mitochondria] + propanoyl-CoA [mitochondria] | several | - | ACAA2 | -
(No20) | 4.6296e-05 prot_Q4G176 [extracellular] + pmet_HMR_6472 [mitochondria] → 7-carboxy-gamma-chromanol [mitochondria] + AMP [mitochondria] + 2 H+ [mitochondria] + H2O2 [mitochondria] + NADH [mitochondria] + PPi [mitochondria] + propanoyl-CoA [mitochondria] | several | - | ACSF3 | -
(No21) | 8.4175e-07 prot_Q8N9L9 [extracellular] + pmet_HMR_6472 [mitochondria] → 7-carboxy-gamma-chromanol [mitochondria] + AMP [mitochondria] + 2 H+ [mitochondria] + H2O2 [mitochondria] + NADH [mitochondria] + PPi [mitochondria] + propanoyl-CoA [mitochondria] | several | - | ACOT4 | -
(No22) | 8.4175e-07 prot_Q86TX2 [extracellular] + pmet_HMR_6472 [mitochondria] → 7-carboxy-gamma-chromanol [mitochondria] + AMP [mitochondria] + 2 H+ [mitochondria] + H2O2 [mitochondria] + NADH [mitochondria] + PPi [mitochondria] + propanoyl-CoA [mitochondria] | several | - | ACOT1 | -
(No23) | 4.5612e-06 prot_Q9UHK6 [extracellular] + pmet_HMR_6472 [mitochondria] → 7-carboxy-gamma-chromanol [mitochondria] + AMP [mitochondria] + 2 H+ [mitochondria] + H2O2 [mitochondria] + NADH [mitochondria] + PPi [mitochondria] + propanoyl-CoA [mitochondria] | several | - | AMACR | -
(No2) | 1.5288e-07 prot_Q99714 [extracellular] + pmet_HMR_6471 [mitochondria] → 9-carboxy-gamma-chromanol [mitochondria] + acetyl-CoA [mitochondria] + AMP [mitochondria] + 2 H+ [mitochondria] + H2O2 [mitochondria] + NADH [mitochondria] + PPi [mitochondria] | several | - | HSD17B10 | -
(No3) | 2.3837e-06 prot_P40939 [extracellular] + pmet_HMR_6471 [mitochondria] → 9-carboxy-gamma-chromanol [mitochondria] + acetyl-CoA [mitochondria] + AMP [mitochondria] + 2 H+ [mitochondria] + H2O2 [mitochondria] + NADH [mitochondria] + PPi [mitochondria] | several | - | HADHA | -
(No4) | 12.8601 prot_O15254 [extracellular] + pmet_HMR_6471 [mitochondria] → 9-carboxy-gamma-chromanol [mitochondria] + acetyl-CoA [mitochondria] + AMP [mitochondria] + 2 H+ [mitochondria] + H2O2 [mitochondria] + NADH [mitochondria] + PPi [mitochondria] | several | - | ACOX3 | -
(No5) | 8.4175e-07 prot_O00154 [extracellular] + pmet_HMR_6471 [mitochondria] → 9-carboxy-gamma-chromanol [mitochondria] + acetyl-CoA [mitochondria] + AMP [mitochondria] + 2 H+ [mitochondria] + H2O2 [mitochondria] + NADH [mitochondria] + PPi [mitochondria] | several | - | ACOT7 | -
(No6) | 1.5964e-07 prot_O14734 [extracellular] + pmet_HMR_6471 [mitochondria] → 9-carboxy-gamma-chromanol [mitochondria] + acetyl-CoA [mitochondria] + AMP [mitochondria] + 2 H+ [mitochondria] + H2O2 [mitochondria] + NADH [mitochondria] + PPi [mitochondria] | several | - | ACOT8 | -
(No7) | 8.4175e-07 prot_P49753 [extracellular] + pmet_HMR_6471 [mitochondria] → 9-carboxy-gamma-chromanol [mitochondria] + acetyl-CoA [mitochondria] + AMP [mitochondria] + 2 H+ [mitochondria] + H2O2 [mitochondria] + NADH [mitochondria] + PPi [mitochondria] | several | - | ACOT2 | -
(No8) | 4.9017e-08 prot_P30084 [extracellular] + pmet_HMR_6471 [mitochondria] → 9-carboxy-gamma-chromanol [mitochondria] + acetyl-CoA [mitochondria] + AMP [mitochondria] + 2 H+ [mitochondria] + H2O2 [mitochondria] + NADH [mitochondria] + PPi [mitochondria] | several | - | ECHS1 | -
(No9) | 4.6296e-05 prot_Q6PCB7 [extracellular] + pmet_HMR_6471 [mitochondria] → 9-carboxy-gamma-chromanol [mitochondria] + acetyl-CoA [mitochondria] + AMP [mitochondria] + 2 H+ [mitochondria] + H2O2 [mitochondria] + NADH [mitochondria] + PPi [mitochondria] | several | - | SLC27A1 | -
(No10) | 1.4172e-06 prot_P51659 [extracellular] + pmet_HMR_6471 [mitochondria] → 9-carboxy-gamma-chromanol [mitochondria] + acetyl-CoA [mitochondria] + AMP [mitochondria] + 2 H+ [mitochondria] + H2O2 [mitochondria] + NADH [mitochondria] + PPi [mitochondria] | several | - | HSD17B4 | -
(No11) | 1.8769e-05 prot_P55084 [extracellular] + pmet_HMR_6471 [mitochondria] → 9-carboxy-gamma-chromanol [mitochondria] + acetyl-CoA [mitochondria] + AMP [mitochondria] + 2 H+ [mitochondria] + H2O2 [mitochondria] + NADH [mitochondria] + PPi [mitochondria] | several | - | HADHB | -
(No12) | 1.5288e-07 prot_Q16836 [extracellular] + pmet_HMR_6471 [mitochondria] → 9-carboxy-gamma-chromanol [mitochondria] + acetyl-CoA [mitochondria] + AMP [mitochondria] + 2 H+ [mitochondria] + H2O2 [mitochondria] + NADH [mitochondria] + PPi [mitochondria] | several | - | HADH | -
(No13) | 0.0095785 prot_O14975 [extracellular] + pmet_HMR_6471 [mitochondria] → 9-carboxy-gamma-chromanol [mitochondria] + acetyl-CoA [mitochondria] + AMP [mitochondria] + 2 H+ [mitochondria] + H2O2 [mitochondria] + NADH [mitochondria] + PPi [mitochondria] | several | - | SLC27A2 | -
(No14) | 4.6296e-05 prot_Q5K4L6 [extracellular] + pmet_HMR_6471 [mitochondria] → 9-carboxy-gamma-chromanol [mitochondria] + acetyl-CoA [mitochondria] + AMP [mitochondria] + 2 H+ [mitochondria] + H2O2 [mitochondria] + NADH [mitochondria] + PPi [mitochondria] | several | - | SLC27A3 | -
(No15) | 4.6296e-05 prot_Q4L235 [extracellular] + pmet_HMR_6471 [mitochondria] → 9-carboxy-gamma-chromanol [mitochondria] + acetyl-CoA [mitochondria] + AMP [mitochondria] + 2 H+ [mitochondria] + H2O2 [mitochondria] + NADH [mitochondria] + PPi [mitochondria] | several | - | AASDH | -
(No16) | 12.8601 prot_Q15067 [extracellular] + pmet_HMR_6471 [mitochondria] → 9-carboxy-gamma-chromanol [mitochondria] + acetyl-CoA [mitochondria] + AMP [mitochondria] + 2 H+ [mitochondria] + H2O2 [mitochondria] + NADH [mitochondria] + PPi [mitochondria] | several | - | ACOX1 | -
(No17) | 4.6296e-05 prot_Q96CM8 [extracellular] + pmet_HMR_6471 [mitochondria] → 9-carboxy-gamma-chromanol [mitochondria] + acetyl-CoA [mitochondria] + AMP [mitochondria] + 2 H+ [mitochondria] + H2O2 [mitochondria] + NADH [mitochondria] + PPi [mitochondria] | several | - | ACSF2 | -
(No18) | 4.6296e-05 prot_Q6P1M0 [extracellular] + pmet_HMR_6471 [mitochondria] → 9-carboxy-gamma-chromanol [mitochondria] + acetyl-CoA [mitochondria] + AMP [mitochondria] + 2 H+ [mitochondria] + H2O2 [mitochondria] + NADH [mitochondria] + PPi [mitochondria] | several | - | SLC27A4 | -
(No19) | 1.8769e-05 prot_P42765 [extracellular] + pmet_HMR_6471 [mitochondria] → 9-carboxy-gamma-chromanol [mitochondria] + acetyl-CoA [mitochondria] + AMP [mitochondria] + 2 H+ [mitochondria] + H2O2 [mitochondria] + NADH [mitochondria] + PPi [mitochondria] | several | - | ACAA2 | -
(No20) | 4.6296e-05 prot_Q4G176 [extracellular] + pmet_HMR_6471 [mitochondria] → 9-carboxy-gamma-chromanol [mitochondria] + acetyl-CoA [mitochondria] + AMP [mitochondria] + 2 H+ [mitochondria] + H2O2 [mitochondria] + NADH [mitochondria] + PPi [mitochondria] | several | - | ACSF3 | -
(No21) | 8.4175e-07 prot_Q8N9L9 [extracellular] + pmet_HMR_6471 [mitochondria] → 9-carboxy-gamma-chromanol [mitochondria] + acetyl-CoA [mitochondria] + AMP [mitochondria] + 2 H+ [mitochondria] + H2O2 [mitochondria] + NADH [mitochondria] + PPi [mitochondria] | several | - | ACOT4 | -
(No22) | 8.4175e-07 prot_Q86TX2 [extracellular] + pmet_HMR_6471 [mitochondria] → 9-carboxy-gamma-chromanol [mitochondria] + acetyl-CoA [mitochondria] + AMP [mitochondria] + 2 H+ [mitochondria] + H2O2 [mitochondria] + NADH [mitochondria] + PPi [mitochondria] | several | - | ACOT1 | -
(No23) | 4.5612e-06 prot_Q9UHK6 [extracellular] + pmet_HMR_6471 [mitochondria] → 9-carboxy-gamma-chromanol [mitochondria] + acetyl-CoA [mitochondria] + AMP [mitochondria] + 2 H+ [mitochondria] + H2O2 [mitochondria] + NADH [mitochondria] + PPi [mitochondria] | several | - | AMACR | -
HMR_6482 | 13-carboxy-alpha-tocopherol + ATP + CoA + 2 H2O + NAD+ + O2 → 11-carboxy-alpha-chromanol + AMP + 2 H+ + H2O2 + NADH + PPi + propanoyl-CoA | mitochondria | - | - | -
(arm) | 11-carboxy-alpha-chromanol + ATP + CoA + 2 H2O + NAD+ + O2 → pmet_HMR_6484 | mitochondria | - | ACAA1 or HSD17B10 or HADHA or ACOX3 or ACOT7 or ACOT8 or ACOT2 or ECHS1 or SLC27A1 or HSD17B4 or HADHB or HADH or SLC27A2 or SLC27A3 or AASDH or ACOX1 or ACSF2 or SLC27A4 or ACAA2 or ACSF3 or ACOT4 or ACOT1 or AMACR | -
(No1) | 1.8769e-05 prot_P09110 [extracellular] + pmet_HMR_6484 [mitochondria] → 9-carboxy-alpha-chromanol [mitochondria] + acetyl-CoA [mitochondria] + AMP [mitochondria] + 2 H+ [mitochondria] + H2O2 [mitochondria] + NADH [mitochondria] + PPi [mitochondria] | several | - | ACAA1 | -
(arm) | 9-carboxy-alpha-chromanol + ATP + CoA + 2 H2O + NAD+ + O2 → pmet_HMR_6486 | mitochondria | - | ACAA1 or HSD17B10 or HADHA or ACOX3 or ACOT7 or ACOT8 or ACOT2 or ECHS1 or SLC27A1 or HSD17B4 or HADHB or HADH or SLC27A2 or SLC27A3 or AASDH or ACOX1 or ACSF2 or SLC27A4 or ACAA2 or ACSF3 or ACOT4 or ACOT1 or AMACR | -
(No1) | 1.8769e-05 prot_P09110 [extracellular] + pmet_HMR_6486 [mitochondria] → 7-carboxy-alpha-chromanol [mitochondria] + AMP [mitochondria] + 2 H+ [mitochondria] + H2O2 [mitochondria] + NADH [mitochondria] + PPi [mitochondria] + propanoyl-CoA [mitochondria] | several | - | ACAA1 | -
HMR_6488 | 7-carboxy-alpha-chromanol + ATP + CoA + 2 H2O + NAD+ + O2 → 5-carboxy-alpha-chromanol + acetyl-CoA + AMP + 2 H+ + H2O2 + NADH + PPi | mitochondria | - | - | -
(arm) | 5-carboxy-alpha-chromanol + ATP + CoA + 2 H2O + NAD+ + O2 → pmet_HMR_6436 | mitochondria | - | ACAA1 or HSD17B10 or HADHA or ACOX3 or ACOT7 or ACOT8 or ACOT2 or ECHS1 or SLC27A1 or HSD17B4 or HADHB or HADH or SLC27A2 or SLC27A3 or AASDH or ACOX1 or ACSF2 or SLC27A4 or ACAA2 or ACSF3 or ACOT4 or ACOT1 or AMACR | -
(No1) | 1.8769e-05 prot_P09110 [extracellular] + pmet_HMR_6436 [mitochondria] → 3-carboxy-alpha-chromanol [mitochondria] + AMP [mitochondria] + 2 H+ [mitochondria] + H2O2 [mitochondria] + NADH [mitochondria] + PPi [mitochondria] + propanoyl-CoA [mitochondria] | several | - | ACAA1 | -
(No2) | 1.5288e-07 prot_Q99714 [extracellular] + pmet_HMR_6436 [mitochondria] → 3-carboxy-alpha-chromanol [mitochondria] + AMP [mitochondria] + 2 H+ [mitochondria] + H2O2 [mitochondria] + NADH [mitochondria] + PPi [mitochondria] + propanoyl-CoA [mitochondria] | several | - | HSD17B10 | -
(No3) | 2.3837e-06 prot_P40939 [extracellular] + pmet_HMR_6436 [mitochondria] → 3-carboxy-alpha-chromanol [mitochondria] + AMP [mitochondria] + 2 H+ [mitochondria] + H2O2 [mitochondria] + NADH [mitochondria] + PPi [mitochondria] + propanoyl-CoA [mitochondria] | several | - | HADHA | -
(No4) | 12.8601 prot_O15254 [extracellular] + pmet_HMR_6436 [mitochondria] → 3-carboxy-alpha-chromanol [mitochondria] + AMP [mitochondria] + 2 H+ [mitochondria] + H2O2 [mitochondria] + NADH [mitochondria] + PPi [mitochondria] + propanoyl-CoA [mitochondria] | several | - | ACOX3 | -
(No5) | 8.4175e-07 prot_O00154 [extracellular] + pmet_HMR_6436 [mitochondria] → 3-carboxy-alpha-chromanol [mitochondria] + AMP [mitochondria] + 2 H+ [mitochondria] + H2O2 [mitochondria] + NADH [mitochondria] + PPi [mitochondria] + propanoyl-CoA [mitochondria] | several | - | ACOT7 | -
(No6) | 1.5964e-07 prot_O14734 [extracellular] + pmet_HMR_6436 [mitochondria] → 3-carboxy-alpha-chromanol [mitochondria] + AMP [mitochondria] + 2 H+ [mitochondria] + H2O2 [mitochondria] + NADH [mitochondria] + PPi [mitochondria] + propanoyl-CoA [mitochondria] | several | - | ACOT8 | -
(No7) | 8.4175e-07 prot_P49753 [extracellular] + pmet_HMR_6436 [mitochondria] → 3-carboxy-alpha-chromanol [mitochondria] + AMP [mitochondria] + 2 H+ [mitochondria] + H2O2 [mitochondria] + NADH [mitochondria] + PPi [mitochondria] + propanoyl-CoA [mitochondria] | several | - | ACOT2 | -
(No8) | 4.9017e-08 prot_P30084 [extracellular] + pmet_HMR_6436 [mitochondria] → 3-carboxy-alpha-chromanol [mitochondria] + AMP [mitochondria] + 2 H+ [mitochondria] + H2O2 [mitochondria] + NADH [mitochondria] + PPi [mitochondria] + propanoyl-CoA [mitochondria] | several | - | ECHS1 | -
(No9) | 4.6296e-05 prot_Q6PCB7 [extracellular] + pmet_HMR_6436 [mitochondria] → 3-carboxy-alpha-chromanol [mitochondria] + AMP [mitochondria] + 2 H+ [mitochondria] + H2O2 [mitochondria] + NADH [mitochondria] + PPi [mitochondria] + propanoyl-CoA [mitochondria] | several | - | SLC27A1 | -
(No10) | 1.4172e-06 prot_P51659 [extracellular] + pmet_HMR_6436 [mitochondria] → 3-carboxy-alpha-chromanol [mitochondria] + AMP [mitochondria] + 2 H+ [mitochondria] + H2O2 [mitochondria] + NADH [mitochondria] + PPi [mitochondria] + propanoyl-CoA [mitochondria] | several | - | HSD17B4 | -
(No11) | 1.8769e-05 prot_P55084 [extracellular] + pmet_HMR_6436 [mitochondria] → 3-carboxy-alpha-chromanol [mitochondria] + AMP [mitochondria] + 2 H+ [mitochondria] + H2O2 [mitochondria] + NADH [mitochondria] + PPi [mitochondria] + propanoyl-CoA [mitochondria] | several | - | HADHB | -
(No12) | 1.5288e-07 prot_Q16836 [extracellular] + pmet_HMR_6436 [mitochondria] → 3-carboxy-alpha-chromanol [mitochondria] + AMP [mitochondria] + 2 H+ [mitochondria] + H2O2 [mitochondria] + NADH [mitochondria] + PPi [mitochondria] + propanoyl-CoA [mitochondria] | several | - | HADH | -
(No13) | 0.0095785 prot_O14975 [extracellular] + pmet_HMR_6436 [mitochondria] → 3-carboxy-alpha-chromanol [mitochondria] + AMP [mitochondria] + 2 H+ [mitochondria] + H2O2 [mitochondria] + NADH [mitochondria] + PPi [mitochondria] + propanoyl-CoA [mitochondria] | several | - | SLC27A2 | -
(No14) | 4.6296e-05 prot_Q5K4L6 [extracellular] + pmet_HMR_6436 [mitochondria] → 3-carboxy-alpha-chromanol [mitochondria] + AMP [mitochondria] + 2 H+ [mitochondria] + H2O2 [mitochondria] + NADH [mitochondria] + PPi [mitochondria] + propanoyl-CoA [mitochondria] | several | - | SLC27A3 | -
(No15) | 4.6296e-05 prot_Q4L235 [extracellular] + pmet_HMR_6436 [mitochondria] → 3-carboxy-alpha-chromanol [mitochondria] + AMP [mitochondria] + 2 H+ [mitochondria] + H2O2 [mitochondria] + NADH [mitochondria] + PPi [mitochondria] + propanoyl-CoA [mitochondria] | several | - | AASDH | -
(No16) | 12.8601 prot_Q15067 [extracellular] + pmet_HMR_6436 [mitochondria] → 3-carboxy-alpha-chromanol [mitochondria] + AMP [mitochondria] + 2 H+ [mitochondria] + H2O2 [mitochondria] + NADH [mitochondria] + PPi [mitochondria] + propanoyl-CoA [mitochondria] | several | - | ACOX1 | -
(No17) | 4.6296e-05 prot_Q96CM8 [extracellular] + pmet_HMR_6436 [mitochondria] → 3-carboxy-alpha-chromanol [mitochondria] + AMP [mitochondria] + 2 H+ [mitochondria] + H2O2 [mitochondria] + NADH [mitochondria] + PPi [mitochondria] + propanoyl-CoA [mitochondria] | several | - | ACSF2 | -
(No18) | 4.6296e-05 prot_Q6P1M0 [extracellular] + pmet_HMR_6436 [mitochondria] → 3-carboxy-alpha-chromanol [mitochondria] + AMP [mitochondria] + 2 H+ [mitochondria] + H2O2 [mitochondria] + NADH [mitochondria] + PPi [mitochondria] + propanoyl-CoA [mitochondria] | several | - | SLC27A4 | -
(No19) | 1.8769e-05 prot_P42765 [extracellular] + pmet_HMR_6436 [mitochondria] → 3-carboxy-alpha-chromanol [mitochondria] + AMP [mitochondria] + 2 H+ [mitochondria] + H2O2 [mitochondria] + NADH [mitochondria] + PPi [mitochondria] + propanoyl-CoA [mitochondria] | several | - | ACAA2 | -
(No20) | 4.6296e-05 prot_Q4G176 [extracellular] + pmet_HMR_6436 [mitochondria] → 3-carboxy-alpha-chromanol [mitochondria] + AMP [mitochondria] + 2 H+ [mitochondria] + H2O2 [mitochondria] + NADH [mitochondria] + PPi [mitochondria] + propanoyl-CoA [mitochondria] | several | - | ACSF3 | -
(No21) | 8.4175e-07 prot_Q8N9L9 [extracellular] + pmet_HMR_6436 [mitochondria] → 3-carboxy-alpha-chromanol [mitochondria] + AMP [mitochondria] + 2 H+ [mitochondria] + H2O2 [mitochondria] + NADH [mitochondria] + PPi [mitochondria] + propanoyl-CoA [mitochondria] | several | - | ACOT4 | -
(No22) | 8.4175e-07 prot_Q86TX2 [extracellular] + pmet_HMR_6436 [mitochondria] → 3-carboxy-alpha-chromanol [mitochondria] + AMP [mitochondria] + 2 H+ [mitochondria] + H2O2 [mitochondria] + NADH [mitochondria] + PPi [mitochondria] + propanoyl-CoA [mitochondria] | several | - | ACOT1 | -
(No23) | 4.5612e-06 prot_Q9UHK6 [extracellular] + pmet_HMR_6436 [mitochondria] → 3-carboxy-alpha-chromanol [mitochondria] + AMP [mitochondria] + 2 H+ [mitochondria] + H2O2 [mitochondria] + NADH [mitochondria] + PPi [mitochondria] + propanoyl-CoA [mitochondria] | several | - | AMACR | -
(No2) | 1.5288e-07 prot_Q99714 [extracellular] + pmet_HMR_6486 [mitochondria] → 7-carboxy-alpha-chromanol [mitochondria] + AMP [mitochondria] + 2 H+ [mitochondria] + H2O2 [mitochondria] + NADH [mitochondria] + PPi [mitochondria] + propanoyl-CoA [mitochondria] | several | - | HSD17B10 | -
(No3) | 2.3837e-06 prot_P40939 [extracellular] + pmet_HMR_6486 [mitochondria] → 7-carboxy-alpha-chromanol [mitochondria] + AMP [mitochondria] + 2 H+ [mitochondria] + H2O2 [mitochondria] + NADH [mitochondria] + PPi [mitochondria] + propanoyl-CoA [mitochondria] | several | - | HADHA | -
(No4) | 12.8601 prot_O15254 [extracellular] + pmet_HMR_6486 [mitochondria] → 7-carboxy-alpha-chromanol [mitochondria] + AMP [mitochondria] + 2 H+ [mitochondria] + H2O2 [mitochondria] + NADH [mitochondria] + PPi [mitochondria] + propanoyl-CoA [mitochondria] | several | - | ACOX3 | -
(No5) | 8.4175e-07 prot_O00154 [extracellular] + pmet_HMR_6486 [mitochondria] → 7-carboxy-alpha-chromanol [mitochondria] + AMP [mitochondria] + 2 H+ [mitochondria] + H2O2 [mitochondria] + NADH [mitochondria] + PPi [mitochondria] + propanoyl-CoA [mitochondria] | several | - | ACOT7 | -
(No6) | 1.5964e-07 prot_O14734 [extracellular] + pmet_HMR_6486 [mitochondria] → 7-carboxy-alpha-chromanol [mitochondria] + AMP [mitochondria] + 2 H+ [mitochondria] + H2O2 [mitochondria] + NADH [mitochondria] + PPi [mitochondria] + propanoyl-CoA [mitochondria] | several | - | ACOT8 | -
(No7) | 8.4175e-07 prot_P49753 [extracellular] + pmet_HMR_6486 [mitochondria] → 7-carboxy-alpha-chromanol [mitochondria] + AMP [mitochondria] + 2 H+ [mitochondria] + H2O2 [mitochondria] + NADH [mitochondria] + PPi [mitochondria] + propanoyl-CoA [mitochondria] | several | - | ACOT2 | -
(No8) | 4.9017e-08 prot_P30084 [extracellular] + pmet_HMR_6486 [mitochondria] → 7-carboxy-alpha-chromanol [mitochondria] + AMP [mitochondria] + 2 H+ [mitochondria] + H2O2 [mitochondria] + NADH [mitochondria] + PPi [mitochondria] + propanoyl-CoA [mitochondria] | several | - | ECHS1 | -
(No9) | 4.6296e-05 prot_Q6PCB7 [extracellular] + pmet_HMR_6486 [mitochondria] → 7-carboxy-alpha-chromanol [mitochondria] + AMP [mitochondria] + 2 H+ [mitochondria] + H2O2 [mitochondria] + NADH [mitochondria] + PPi [mitochondria] + propanoyl-CoA [mitochondria] | several | - | SLC27A1 | -
(No10) | 1.4172e-06 prot_P51659 [extracellular] + pmet_HMR_6486 [mitochondria] → 7-carboxy-alpha-chromanol [mitochondria] + AMP [mitochondria] + 2 H+ [mitochondria] + H2O2 [mitochondria] + NADH [mitochondria] + PPi [mitochondria] + propanoyl-CoA [mitochondria] | several | - | HSD17B4 | -
(No11) | 1.8769e-05 prot_P55084 [extracellular] + pmet_HMR_6486 [mitochondria] → 7-carboxy-alpha-chromanol [mitochondria] + AMP [mitochondria] + 2 H+ [mitochondria] + H2O2 [mitochondria] + NADH [mitochondria] + PPi [mitochondria] + propanoyl-CoA [mitochondria] | several | - | HADHB | -
(No12) | 1.5288e-07 prot_Q16836 [extracellular] + pmet_HMR_6486 [mitochondria] → 7-carboxy-alpha-chromanol [mitochondria] + AMP [mitochondria] + 2 H+ [mitochondria] + H2O2 [mitochondria] + NADH [mitochondria] + PPi [mitochondria] + propanoyl-CoA [mitochondria] | several | - | HADH | -
(No13) | 0.0095785 prot_O14975 [extracellular] + pmet_HMR_6486 [mitochondria] → 7-carboxy-alpha-chromanol [mitochondria] + AMP [mitochondria] + 2 H+ [mitochondria] + H2O2 [mitochondria] + NADH [mitochondria] + PPi [mitochondria] + propanoyl-CoA [mitochondria] | several | - | SLC27A2 | -
(No14) | 4.6296e-05 prot_Q5K4L6 [extracellular] + pmet_HMR_6486 [mitochondria] → 7-carboxy-alpha-chromanol [mitochondria] + AMP [mitochondria] + 2 H+ [mitochondria] + H2O2 [mitochondria] + NADH [mitochondria] + PPi [mitochondria] + propanoyl-CoA [mitochondria] | several | - | SLC27A3 | -
(No15) | 4.6296e-05 prot_Q4L235 [extracellular] + pmet_HMR_6486 [mitochondria] → 7-carboxy-alpha-chromanol [mitochondria] + AMP [mitochondria] + 2 H+ [mitochondria] + H2O2 [mitochondria] + NADH [mitochondria] + PPi [mitochondria] + propanoyl-CoA [mitochondria] | several | - | AASDH | -
(No16) | 12.8601 prot_Q15067 [extracellular] + pmet_HMR_6486 [mitochondria] → 7-carboxy-alpha-chromanol [mitochondria] + AMP [mitochondria] + 2 H+ [mitochondria] + H2O2 [mitochondria] + NADH [mitochondria] + PPi [mitochondria] + propanoyl-CoA [mitochondria] | several | - | ACOX1 | -
(No17) | 4.6296e-05 prot_Q96CM8 [extracellular] + pmet_HMR_6486 [mitochondria] → 7-carboxy-alpha-chromanol [mitochondria] + AMP [mitochondria] + 2 H+ [mitochondria] + H2O2 [mitochondria] + NADH [mitochondria] + PPi [mitochondria] + propanoyl-CoA [mitochondria] | several | - | ACSF2 | -
(No18) | 4.6296e-05 prot_Q6P1M0 [extracellular] + pmet_HMR_6486 [mitochondria] → 7-carboxy-alpha-chromanol [mitochondria] + AMP [mitochondria] + 2 H+ [mitochondria] + H2O2 [mitochondria] + NADH [mitochondria] + PPi [mitochondria] + propanoyl-CoA [mitochondria] | several | - | SLC27A4 | -
(No19) | 1.8769e-05 prot_P42765 [extracellular] + pmet_HMR_6486 [mitochondria] → 7-carboxy-alpha-chromanol [mitochondria] + AMP [mitochondria] + 2 H+ [mitochondria] + H2O2 [mitochondria] + NADH [mitochondria] + PPi [mitochondria] + propanoyl-CoA [mitochondria] | several | - | ACAA2 | -
(No20) | 4.6296e-05 prot_Q4G176 [extracellular] + pmet_HMR_6486 [mitochondria] → 7-carboxy-alpha-chromanol [mitochondria] + AMP [mitochondria] + 2 H+ [mitochondria] + H2O2 [mitochondria] + NADH [mitochondria] + PPi [mitochondria] + propanoyl-CoA [mitochondria] | several | - | ACSF3 | -
(No21) | 8.4175e-07 prot_Q8N9L9 [extracellular] + pmet_HMR_6486 [mitochondria] → 7-carboxy-alpha-chromanol [mitochondria] + AMP [mitochondria] + 2 H+ [mitochondria] + H2O2 [mitochondria] + NADH [mitochondria] + PPi [mitochondria] + propanoyl-CoA [mitochondria] | several | - | ACOT4 | -
(No22) | 8.4175e-07 prot_Q86TX2 [extracellular] + pmet_HMR_6486 [mitochondria] → 7-carboxy-alpha-chromanol [mitochondria] + AMP [mitochondria] + 2 H+ [mitochondria] + H2O2 [mitochondria] + NADH [mitochondria] + PPi [mitochondria] + propanoyl-CoA [mitochondria] | several | - | ACOT1 | -
(No23) | 4.5612e-06 prot_Q9UHK6 [extracellular] + pmet_HMR_6486 [mitochondria] → 7-carboxy-alpha-chromanol [mitochondria] + AMP [mitochondria] + 2 H+ [mitochondria] + H2O2 [mitochondria] + NADH [mitochondria] + PPi [mitochondria] + propanoyl-CoA [mitochondria] | several | - | AMACR | -
(No2) | 1.5288e-07 prot_Q99714 [extracellular] + pmet_HMR_6484 [mitochondria] → 9-carboxy-alpha-chromanol [mitochondria] + acetyl-CoA [mitochondria] + AMP [mitochondria] + 2 H+ [mitochondria] + H2O2 [mitochondria] + NADH [mitochondria] + PPi [mitochondria] | several | - | HSD17B10 | -
(No3) | 2.3837e-06 prot_P40939 [extracellular] + pmet_HMR_6484 [mitochondria] → 9-carboxy-alpha-chromanol [mitochondria] + acetyl-CoA [mitochondria] + AMP [mitochondria] + 2 H+ [mitochondria] + H2O2 [mitochondria] + NADH [mitochondria] + PPi [mitochondria] | several | - | HADHA | -
(No4) | 12.8601 prot_O15254 [extracellular] + pmet_HMR_6484 [mitochondria] → 9-carboxy-alpha-chromanol [mitochondria] + acetyl-CoA [mitochondria] + AMP [mitochondria] + 2 H+ [mitochondria] + H2O2 [mitochondria] + NADH [mitochondria] + PPi [mitochondria] | several | - | ACOX3 | -
(No5) | 8.4175e-07 prot_O00154 [extracellular] + pmet_HMR_6484 [mitochondria] → 9-carboxy-alpha-chromanol [mitochondria] + acetyl-CoA [mitochondria] + AMP [mitochondria] + 2 H+ [mitochondria] + H2O2 [mitochondria] + NADH [mitochondria] + PPi [mitochondria] | several | - | ACOT7 | -
(No6) | 1.5964e-07 prot_O14734 [extracellular] + pmet_HMR_6484 [mitochondria] → 9-carboxy-alpha-chromanol [mitochondria] + acetyl-CoA [mitochondria] + AMP [mitochondria] + 2 H+ [mitochondria] + H2O2 [mitochondria] + NADH [mitochondria] + PPi [mitochondria] | several | - | ACOT8 | -
(No7) | 8.4175e-07 prot_P49753 [extracellular] + pmet_HMR_6484 [mitochondria] → 9-carboxy-alpha-chromanol [mitochondria] + acetyl-CoA [mitochondria] + AMP [mitochondria] + 2 H+ [mitochondria] + H2O2 [mitochondria] + NADH [mitochondria] + PPi [mitochondria] | several | - | ACOT2 | -

Subsystem: Vitamin E metabolism